One subsystem of Psychrobacter_sp_S10_bc08_testmultiplegenomes (TheMEMOLab/SalmonMicrobialGenomeAtlas_SMGA), a genome-scale metabolic model of an organism or community that the file does not name: 17 reactions and 15 genes.

1. aconitase (half-reaction A, Citrate hydro-lyase), EC 4.2.1.3
   Citrate <-> cis-Aconitate + H2O  (cytosol)
   Genes: Psychrobacter_sp._S10_bc08__testmultiplegenomes.RAST.CDS.924 or Psychrobacter_sp._S10_bc08__testmultiplegenomes.RAST.CDS.1791

2. aconitase (half-reaction B, Isocitrate hydro-lyase), EC 4.2.1.3
   cis-Aconitate + H2O <-> Isocitrate  (cytosol)
   Genes: Psychrobacter_sp._S10_bc08__testmultiplegenomes.RAST.CDS.924 or Psychrobacter_sp._S10_bc08__testmultiplegenomes.RAST.CDS.1791

3. Isocitrate lyase, EC 4.1.3.1
   Isocitrate -> glyoxylate + Succinate  (cytosol)
   Genes: Psychrobacter_sp._S10_bc08__testmultiplegenomes.RAST.CDS.1497

4. succinate dehydrogenase, EC 1.3.5.1
   FAD + Succinate <-> FADH2 + Fumarate  (cytosol)
   Genes: Psychrobacter_sp._S10_bc08__testmultiplegenomes.RAST.CDS.687 or Psychrobacter_sp._S10_bc08__testmultiplegenomes.RAST.CDS.688

5. fumarate reductase
   Fumarate + Menaquinol 8 -> Menaquinone 8 + Succinate  (cytosol)
   Genes: Psychrobacter_sp._S10_bc08__testmultiplegenomes.RAST.CDS.688 and Psychrobacter_sp._S10_bc08__testmultiplegenomes.RAST.CDS.687

6. succinate dehydrogenase (irreversible)
   Ubiquinone-8 + Succinate -> Fumarate + Ubiquinol-8  (cytosol)
   Genes: (Psychrobacter_sp._S10_bc08__testmultiplegenomes.RAST.CDS.688 and Psychrobacter_sp._S10_bc08__testmultiplegenomes.RAST.CDS.687) or Psychrobacter_sp._S10_bc08__testmultiplegenomes.RAST.CDS.685 or Psychrobacter_sp._S10_bc08__testmultiplegenomes.RAST.CDS.686

7. fumarate reductase, EC 1.3.99.1
   2-Demethylmenaquinol 8 + Fumarate -> 2-Demethylmenaquinone 8 + Succinate  (cytosol)
   Genes: Psychrobacter_sp._S10_bc08__testmultiplegenomes.RAST.CDS.687 and Psychrobacter_sp._S10_bc08__testmultiplegenomes.RAST.CDS.688

8. succinyl-CoA synthetase (ADP-forming), EC 6.2.1.5
   ATP + CoA + Succinate <-> ADP + phosphate + Succinyl-CoA  (cytosol)
   Genes: Psychrobacter_sp._S10_bc08__testmultiplegenomes.RAST.CDS.680 and Psychrobacter_sp._S10_bc08__testmultiplegenomes.RAST.CDS.681

9. succinyl-CoA:enzyme N6-(dihydrolipoyl)lysine S-succinyltransferase, irreversible
   dihydrolipoamide + Succinyl-CoA -> S-Succinyldihydrolipoamide + CoA  (cytosol)
   Genes: Psychrobacter_sp._S10_bc08__testmultiplegenomes.RAST.CDS.683

10. 3-Carboxy-1-hydroxypropyl-ThPP:lipoamide
   3-Carboxy-1-hydroxypropyl-ThPP + lipoamide <-> S-Succinyldihydrolipoamide + Thiamine diphosphate  (cytosol)
   Genes: Psychrobacter_sp._S10_bc08__testmultiplegenomes.RAST.CDS.684

11. 2-oxoglutarate dehydrogenase
   2-Oxoglutarate + H+ + Thiamine diphosphate -> 3-Carboxy-1-hydroxypropyl-ThPP + CO2  (cytosol)
   Genes: Psychrobacter_sp._S10_bc08__testmultiplegenomes.RAST.CDS.684

12. fumarate reductase
   Fumarate + Ubiquinol-8 -> Ubiquinone-8 + Succinate  (cytosol)

13. Fumarase, EC 4.2.1.2
   Fumarate + H2O <-> L-malate  (cytosol)
   Genes: Psychrobacter_sp._S10_bc08__testmultiplegenomes.RAST.CDS.1465

14. Malate Dehydrogenase, EC 1.1.1.299, 1.1.1.37
   L-malate + NAD+ <-> H+ + NADH + Oxaloacetate  (cytosol)
   Genes: Psychrobacter_sp._S10_bc08__testmultiplegenomes.RAST.CDS.1298

15. Oxaloacetate synthase, reversible
   Citrate + CoA + H+ <-> Acetyl-CoA + H2O + Oxaloacetate  (cytosol)
   Genes: Psychrobacter_sp._S10_bc08__testmultiplegenomes.RAST.CDS.689

16. malic enzyme (NAD), EC 1.1.1.38, 1.1.1.39
   L-malate + NAD+ -> CO2 + NADH + Pyruvate  (cytosol)
   Genes: Psychrobacter_sp._S10_bc08__testmultiplegenomes.RAST.CDS.2011

17. succinate dehyrdogenase
   FADH2 + Ubiquinone-8 <-> FAD + Ubiquinol-8  (cytosol)
   Genes: Psychrobacter_sp._S10_bc08__testmultiplegenomes.RAST.CDS.688 or Psychrobacter_sp._S10_bc08__testmultiplegenomes.RAST.CDS.687

Subsystem: Citric acid cycle